Metabolic pathways - Paenibacillus beijingensis (part 7 of 8)
KEGG pathway pbj01100
Organism: Paenibacillus beijingensis (Prokaryotes > Bacteria > Bacilli > Paenibacillus)
Derived from the reference map by orthology, which does not show that the pathway is active here.

Further reactions:
- Inositol 1-phosphate <=> myo-Inositol. Inositol 1-phosphate + H2O <=> myo-Inositol + Orthophosphate (R01185, EC 3.1.3.25). Catalysed by myo-inositol-1(or 4)-monophosphatase: VN24_04780, VN24_07105.
- Links Menaquinol and Menaquinone. 2 Menaquinol + Oxygen + n H+ <=> 2 Menaquinone + 2 H2O + n H+ (R09492, EC 7.1.1.5). Catalysed by cytochrome aa3-600 menaquinol oxidase subunit I: VN24_24210.
- Menaquinone <=> Menaquinol. Menaquinone + H+ + NADH <=> Menaquinol + NAD+ (R02964, EC 1.6.5.2). Catalysed by NAD(P)H dehydrogenase (quinone): VN24_07700.
- 2-Polyprenyl-6-methoxy-1,4-benzoquinone <=> 2-Polyprenyl-3-methyl-6-methoxy-1,4-benzoquinone. 2-Polyprenyl-6-methoxy-1,4-benzoquinone + S-Adenosyl-L-methionine <=> 2-Polyprenyl-3-methyl-6-methoxy-1,4-benzoquinone + S-Adenosyl-L-homocysteine (R08774). Catalysed by demethylmenaquinone methyltransferase / 2-methoxy-6-polyprenyl-1,4-benzoquinol methylase: VN24_24745.
- Links Ubiquinol and Ubiquinone. 2 Ubiquinol + Oxygen + 4 H+ <=> 2 Ubiquinone + 2 H2O + 4 H+ (R11325, EC 7.1.1.7). Catalysed by cytochrome bd ubiquinol oxidase subunit I: VN24_14185, VN24_25570; cytochrome bd ubiquinol oxidase subunit II: VN24_14190, VN24_25565.
- Links Ubiquinol and Ubiquinone. 2 Ubiquinol + Oxygen + 8 H+ <=> 2 Ubiquinone + 2 H2O + 8 H+ (R11335, EC 7.1.1.3). Catalysed by cytochrome o ubiquinol oxidase subunit II: VN24_24215.
- L-Homocysteine <=> Hydrogen sulfide. L-Homocysteine + H2O <=> Hydrogen sulfide + Ammonia + 2-Oxobutanoate (R01283, EC 4.4.1.2). Catalysed by cystathionine gamma-lyase / homocysteine desulfhydrase: VN24_22970.
- L-Homocysteine <=> L-Methionine. S-Methyl-L-methionine + L-Homocysteine <=> 2 L-Methionine (R11063, EC 2.1.1.10). Catalysed by homocysteine S-methyltransferase: mmuM (VN24_07015).
- meso-2,6-Diaminoheptanedioate <=> UDP-N-acetylmuramoyl-L-alanyl-gamma-D-glutamyl-meso-2,6-diaminopimelate. ATP + UDP-N-acetylmuramoyl-L-alanyl-D-glutamate + meso-2,6-Diaminoheptanedioate <=> ADP + Orthophosphate + UDP-N-acetylmuramoyl-L-alanyl-gamma-D-glutamyl-meso-2,6-diaminopimelate (R02788, EC 6.3.2.13). Catalysed by UDP-N-acetylmuramoyl-L-alanyl-D-glutamate--2,6-diaminopimelate ligase: VN24_19565.
- UDP-N-acetylmuramoyl-L-alanyl-gamma-D-glutamyl-meso-2,6-diaminopimelate <=> UDP-N-acetylmuramoyl-L-alanyl-D-glutamyl-6-carboxy-L-lysyl-D-alanyl-D-alanine. ATP + UDP-N-acetylmuramoyl-L-alanyl-gamma-D-glutamyl-meso-2,6-diaminopimelate + D-Alanyl-D-alanine <=> ADP + Orthophosphate + UDP-N-acetylmuramoyl-L-alanyl-D-glutamyl-6-carboxy-L-lysyl-D-alanyl-D-alanine (R04617, EC 6.3.2.10). Catalysed by UDP-N-acetylmuramoyl-tripeptide--D-alanyl-D-alanine ligase: VN24_09915, VN24_19570.
- UDP-N-acetylmuramoyl-L-alanyl-D-glutamyl-6-carboxy-L-lysyl-D-alanyl-D-alanine <=> Undecaprenyl-diphospho-N-acetylmuramoyl-L-alanyl-D-glutamyl-meso-2,6-diaminopimeloyl-D-alanyl-D-alanine. UDP-N-acetylmuramoyl-L-alanyl-D-glutamyl-6-carboxy-L-lysyl-D-alanyl-D-alanine + di-trans,poly-cis-Undecaprenyl phosphate <=> UMP + Undecaprenyl-diphospho-N-acetylmuramoyl-L-alanyl-D-glutamyl-meso-2,6-diaminopimeloyl-D-alanyl-D-alanine (R05630, EC 2.7.8.13). Catalysed by phospho-N-acetylmuramoyl-pentapeptide-transferase: VN24_19575.
- Undecaprenyl-diphospho-N-acetylmuramoyl-L-alanyl-D-glutamyl-meso-2,6-diaminopimeloyl-D-alanyl-D-alanine <=> Undecaprenyl-diphospho-N-acetylmuramoyl-(N-acetylglucosamine)-L-alanyl-D-glutamyl-meso-2,6-diaminopimeloyl-D-alanyl-D-alanine. Undecaprenyl-diphospho-N-acetylmuramoyl-L-alanyl-D-glutamyl-meso-2,6-diaminopimeloyl-D-alanyl-D-alanine + UDP-N-acetyl-alpha-D-glucosamine <=> Undecaprenyl-diphospho-N-acetylmuramoyl-(N-acetylglucosamine)-L-alanyl-D-glutamyl-meso-2,6-diaminopimeloyl-D-alanyl-D-alanine + UDP (R05032, EC 2.4.1.227). Catalysed by UDP-N-acetylglucosamine--N-acetylmuramyl-(pentapeptide) pyrophosphoryl-undecaprenol N-acetylglucosamine transferase: VN24_15000, VN24_19590.
- Sucrose <=> D-Glucose + D-Fructose. Sucrose + H2O <=> D-Fructose + D-Glucose (R00801, EC 3.2.1.10, 3.2.1.20, 3.2.1.26). Catalysed by oligo-1,6-glucosidase: VN24_00850, VN24_04875, VN24_13070, VN24_17015; alpha-glucosidase: VN24_01000, VN24_07265; beta-fructofuranosidase: VN24_03655, VN24_17010, VN24_25800.
- D-Glucose <=> Sucrose. D-Glucose + Levan <=> Sucrose + Levan (R05140, EC 2.4.1.10). Catalysed by levansucrase: VN24_00465, VN24_00470.
- Cellobiose <=> D-Glucose. Cellobiose + H2O <=> 2 D-Glucose (R00306, EC 3.2.1.21). Catalysed by beta-glucosidase: VN24_18365.
- Cellodextrin <=> Cellobiose. Cellodextrin + (n-2) H2O <=> (n-2) D-Glucose + Cellobiose (R02887, EC 3.2.1.21). Catalysed by beta-glucosidase: VN24_18365.
- beta-D-Glucoside <=> D-Glucose. beta-D-Glucoside + H2O <=> D-Glucose + ROH (R03527, EC 3.2.1.21). Catalysed by beta-glucosidase: VN24_18365.
- 2,5-Dioxopentanoate <=> 2-Oxoglutarate. 2,5-Dioxopentanoate + NAD+ + H2O <=> 2-Oxoglutarate + NADH + H+ (R11768, EC 1.2.1.-). Catalysed by alpha-ketoglutaric semialdehyde dehydrogenase: VN24_20260.
- 5-Dehydro-4-deoxy-D-glucarate <=> 2-Hydroxy-3-oxopropanoate. 5-Dehydro-4-deoxy-D-glucarate <=> Pyruvate + 2-Hydroxy-3-oxopropanoate (R02754, EC 4.1.2.20). Catalysed by 2-dehydro-3-deoxyglucarate aldolase: VN24_11480.
- L-Xylulose <=> L-Xylulose 1-phosphate. ATP + L-Xylulose <=> ADP + L-Xylulose 1-phosphate (R01902, EC 2.7.1.5). Catalysed by rhamnulokinase: VN24_18750.
- O-Succinyl-L-homoserine <=> 2-Oxobutanoate. O-Succinyl-L-homoserine + H2O <=> 2-Oxobutanoate + Succinate + Ammonia (R00999, EC 2.5.1.48). Catalysed by cystathionine gamma-synthase: VN24_07060, VN24_16245, VN24_22310.
- O-Succinyl-L-homoserine <=> L-Homocysteine. O-Succinyl-L-homoserine + Hydrogen sulfide <=> L-Homocysteine + Succinate (R01288, EC 2.5.1.48). Catalysed by cystathionine gamma-synthase: VN24_07060, VN24_16245, VN24_22310.
- Adenosyl cobyrinate hexaamide <=> Adenosyl cobinamide. Adenosyl cobyrinate hexaamide + (R)-1-Aminopropan-2-ol <=> Adenosyl cobinamide + H2O (R05226, EC 3.5.1.90). Catalysed by adenosylcobinamide hydrolase: VN24_21395.
- (Indol-3-yl)acetamide <=> Indole-3-acetate. (Indol-3-yl)acetamide + H2O <=> Indole-3-acetate + Ammonia (R03096, EC 3.5.1.4). Catalysed by amidase: VN24_13420, VN24_14150.
- Anthranilate <=> 3-Hydroxyanthranilate. Anthranilate + FADH2 + Oxygen <=> 3-Hydroxyanthranilate + FAD + H2O (R09517, EC 1.14.14.8). Catalysed by FAD reductase [NAD(P)H]: VN24_18680, VN24_25630.
- 3-Hydroxyanthranilate <=> Cinnavalininate. 2 3-Hydroxyanthranilate + 4 Oxygen <=> Cinnavalininate + 2 Superoxide + 2 Hydrogen peroxide + 2 H+ (R02670, EC 1.11.1.6). Catalysed by catalase: VN24_12180.
- Nicotinate D-ribonucleotide <=> Nicotinate. Nicotinate D-ribonucleotide + Diphosphate + ADP + Orthophosphate <=> Nicotinate + 5-Phospho-alpha-D-ribose 1-diphosphate + ATP + H2O + H+ (R01724, EC 6.3.4.21). Catalysed by nicotinate phosphoribosyltransferase: VN24_04955.
- Nicotinate D-ribonucleotide <=> Nicotinate D-ribonucleoside. Nicotinate D-ribonucleotide + H2O <=> Nicotinate D-ribonucleoside + Orthophosphate (R03346, EC 3.1.3.5). Catalysed by 5'-nucleotidase: VN24_17145; 2',3'-cyclic-nucleotide 2'-phosphodiesterase / 3'-nucleotidase / 5'-nucleotidase: VN24_21580.
- Nicotinate D-ribonucleoside <=> Nicotinate. Nicotinate D-ribonucleoside + Orthophosphate <=> Nicotinate + alpha-D-Ribose 1-phosphate + H+ (R02295, EC 2.4.2.1). Catalysed by purine-nucleoside phosphorylase: VN24_13675, VN24_25095.
- NAD+ <=> NADP+. ATP + NAD+ <=> ADP + NADP+ (R00104, EC 2.7.1.23). Catalysed by NAD+ kinase: ppnK (VN24_02990).
- NAD+ <=> Nicotinamide. NAD+ + Histone N6-acetyl-L-lysine + H2O <=> Nicotinamide + Histone-L-lysine + O-Acetyl-ADP-ribose + H+ (R10633, EC 2.3.1.286). Catalysed by NAD-dependent protein deacetylase/lipoamidase: VN24_05350.
- NAD+ <=> Nicotinamide. NAD+ + Protein N6-acetyl-L-lysine + H2O <=> Nicotinamide + Protein lysine + O-Acetyl-ADP-ribose + H+ (R10634, EC 2.3.1.286). Catalysed by NAD-dependent protein deacetylase/lipoamidase: VN24_05350.
- dGDP <=> dGTP. dGTP + Pyruvate <=> dGDP + Phosphoenolpyruvate (R01858, EC 2.7.1.40). Catalysed by pyruvate kinase: VN24_00675, VN24_17320.
- dGDP <=> dGMP. ATP + dGMP <=> ADP + dGDP (R02090, EC 2.7.4.8). Catalysed by guanylate kinase: VN24_20110.
- dCDP <=> dCMP. ATP + dCMP <=> ADP + dCDP (R01665, EC 2.7.4.25). Catalysed by CMP/dCMP kinase: VN24_24860.
- 4-Methyl-2-oxopentanoate <=> L-Leucine. L-Leucine + H2O + NAD+ <=> 4-Methyl-2-oxopentanoate + Ammonia + NADH + H+ (R01088, EC 1.4.1.9). Catalysed by leucine dehydrogenase: VN24_08750, VN24_17500.
- Links Enzyme N6-(lipoyl)lysine + 4-Methyl-2-oxopentanoate and [Dihydrolipoyllysine-residue (2-methylpropanoyl)transferase] S-(3-methylbutanoyl)dihydrolipoyllysine. 4-Methyl-2-oxopentanoate + Enzyme N6-(lipoyl)lysine <=> [Dihydrolipoyllysine-residue (2-methylpropanoyl)transferase] S-(3-methylbutanoyl)dihydrolipoyllysine + CO2 (R01702, EC 1.2.4.4). Catalysed by 2-oxoisovalerate dehydrogenase E1 component subunit alpha: VN24_25155; 2-oxoisovalerate dehydrogenase E1 component subunit beta: VN24_25150.
- L-Alanine <=> Pyruvate. L-Alanine + NAD+ + H2O <=> Pyruvate + Ammonia + NADH + H+ (R00396, EC 1.4.1.1). Catalysed by alanine dehydrogenase: VN24_02840, VN24_07175, VN24_13425.
- L-Alanine <=> D-Alanine (R00401, EC 5.1.1.1). Catalysed by alanine racemase: VN24_03620, VN24_07185.
- 4-Guanidinobutanamide <=> 4-Guanidinobutanoate. 4-Guanidinobutanamide + H2O <=> 4-Guanidinobutanoate + Ammonia (R03180, EC 3.5.1.4). Catalysed by amidase: VN24_13420, VN24_14150.
- L-Arginine <=> D-Arginine (R00567, EC 5.1.1.10). Catalysed by amino-acid racemase: VN24_08630.
- D-Arginine <=> 5-Guanidino-2-oxopentanoate. D-Arginine + 2-Oxo acid <=> 5-Guanidino-2-oxopentanoate + D-Amino acid (R02924, EC 2.6.1.21). Catalysed by D-alanine transaminase: VN24_06770, VN24_11575, VN24_23485.
- Indole <=> L-Tryptophan. L-Serine + Indole <=> L-Tryptophan + H2O (R00674, EC 4.2.1.20). Catalysed by tryptophan synthase alpha chain: VN24_05655, VN24_24670; tryptophan synthase beta chain: VN24_24675.
- D-Glucono-1,5-lactone <=> beta-D-Glucose. beta-D-Glucose + NAD+ <=> D-Glucono-1,5-lactone + NADH + H+ (R01520, EC 1.1.1.47). Catalysed by glucose 1-dehydrogenase: VN24_02475.
- D-Glucono-1,5-lactone <=> beta-D-Glucose. beta-D-Glucose + NADP+ <=> D-Glucono-1,5-lactone + NADPH + H+ (R01521, EC 1.1.1.47). Catalysed by glucose 1-dehydrogenase: VN24_02475.
- D-Gluconic acid <=> 6-Phospho-D-gluconate. ATP + D-Gluconic acid <=> ADP + 6-Phospho-D-gluconate (R01737, EC 2.7.1.12). Catalysed by gluconokinase: VN24_05310.
- 2-Dehydro-3-deoxy-D-gluconate <=> (4S)-4,6-Dihydroxy-2,5-dioxohexanoate. 2-Dehydro-3-deoxy-D-gluconate + NAD+ <=> (4S)-4,6-Dihydroxy-2,5-dioxohexanoate + NADH + H+ (R01542, EC 1.1.1.127). Catalysed by 2-dehydro-3-deoxy-D-gluconate 5-dehydrogenase: VN24_05320, VN24_25715.
- O-Phospho-L-serine <=> L-Cysteine. O-Phospho-L-serine + Hydrogen sulfide <=> L-Cysteine + Orthophosphate (R07274, EC 2.5.1.47). Catalysed by cysteine synthase: VN24_03790, VN24_10620, VN24_12030.
- Thymine <=> Thymidine. Thymidine + Orthophosphate <=> Thymine + 2-Deoxy-D-ribose 1-phosphate (R01570, EC 2.4.2.2). Catalysed by pyrimidine-nucleoside phosphorylase: deoA; purine/pyrimidine-nucleoside phosphorylase: VN24_02860.
- dTTP <=> dTMP. dTTP + H2O <=> dTMP + Diphosphate (R11323, EC 3.6.1.-). Catalysed by nucleoside triphosphate pyrophosphatase: VN24_17715.
- Thymidine <=> dTMP. dTMP + H2O <=> Thymidine + Orthophosphate (R01569, EC 3.1.3.5, 3.1.3.-). Catalysed by 5'-nucleotidase: VN24_17145; 2',3'-cyclic-nucleotide 2'-phosphodiesterase / 3'-nucleotidase / 5'-nucleotidase: VN24_21580; pyrimidine 5'-nucleotidase: VN24_03880.
- 7,8-Diaminononanoate <=> 8-Amino-7-(carboxyamino)nonanoate. 7,8-Diaminononanoate + CO2 <=> 8-Amino-7-(carboxyamino)nonanoate (R12933, EC 6.3.3.3). Catalysed by dethiobiotin synthetase: VN24_09150.
- Biotin <=> Biotinyl-5'-AMP. ATP + Biotin <=> Diphosphate + Biotinyl-5'-AMP (R01074, EC 6.3.4.15). Catalysed by BirA family transcriptional regulator, biotin operon repressor / biotin---[acetyl-CoA-carboxylase] ligase: VN24_24560.
- Biotinyl-5'-AMP <=> Holo-[carboxylase]. Biotinyl-5'-AMP + Apo-[carboxylase] <=> AMP + Holo-[carboxylase] (R05145, EC 6.3.4.15). Catalysed by BirA family transcriptional regulator, biotin operon repressor / biotin---[acetyl-CoA-carboxylase] ligase: VN24_24560.
- Allantoate <=> (S)-Ureidoglycine. Allantoate + H2O <=> (S)-Ureidoglycine + Ammonia + CO2 (R02423, EC 3.5.3.9). Catalysed by allantoate deiminase: VN24_14780.
- Urea <=> Urea-1-carboxylate. ATP + Urea + HCO3- <=> ADP + Orthophosphate + Urea-1-carboxylate (R00774, EC 6.3.4.6). Catalysed by urea/guanidine carboxylase: VN24_23520.
- Urea-1-carboxylate <=> CO2. Urea-1-carboxylate + H2O <=> 2 CO2 + 2 Ammonia (R00005, EC 3.5.1.54). Catalysed by allophanate hydrolase: VN24_23515.
- Urea <=> HCO3-. Urea + 2 H2O <=> HCO3- + 2 Ammonia (R13420, EC 3.5.1.5). Catalysed by urease subunit alpha: ureC (VN24_18115); urease subunit beta: VN24_18110; urease subunit gamma: ureA (VN24_18105).
- HCO3- <=> CO2. HCO3- + H+ <=> CO2 + H2O (R10092, EC 4.2.1.1). Catalysed by carbonic anhydrase: VN24_24280.
- (S)-Ureidoglycine <=> Glycine. (S)-Ureidoglycine + Glyoxylate <=> Glycine + Oxalureate (R10908, EC 2.6.1.112). Catalysed by (S)-ureidoglycine---glyoxylate transaminase: VN24_14785.
- Starch <=> Dextrin. Starch <=> Dextrin + Maltose (R02112, EC 3.2.1.1, 3.2.1.133). Catalysed by alpha-amylase: VN24_00880, VN24_08830; cyclomaltodextrinase / maltogenic alpha-amylase / neopullulanase: VN24_00885.
- Cyclomaltodextrin <=> Maltodextrin. Cyclomaltodextrin + H2O <=> Maltodextrin (R03122, EC 3.2.1.54). Catalysed by cyclomaltodextrinase / maltogenic alpha-amylase / neopullulanase: VN24_00885.
- Maltodextrin <=> Maltose. Maltodextrin + H2O <=> Maltose (R11262, EC 3.2.1.1, 3.2.1.133). Catalysed by alpha-amylase: VN24_00880, VN24_08830; cyclomaltodextrinase / maltogenic alpha-amylase / neopullulanase: VN24_00885.
- Maltose <=> D-Glucose. Maltose + H2O <=> 2 D-Glucose (R00028, EC 3.2.1.20). Catalysed by alpha-glucosidase: VN24_01000, VN24_07265.
- S-Adenosyl-L-homocysteine <=> S-Inosyl-L-homocysteine. S-Adenosyl-L-homocysteine + H2O <=> S-Inosyl-L-homocysteine + Ammonia (R00193, EC 3.5.4.28). Catalysed by 5-methylthioadenosine/S-adenosylhomocysteine deaminase: VN24_00575, VN24_05150, VN24_05770, VN24_08375, VN24_11820, VN24_13670, VN24_22810, VN24_24525.
- 4a-Hydroxytetrahydrobiopterin <=> Dihydrobiopterin. 4a-Hydroxytetrahydrobiopterin <=> Dihydrobiopterin + H2O (R04734, EC 4.2.1.96). Catalysed by 4a-hydroxytetrahydrobiopterin dehydratase: VN24_12040.
- Tetrahydrobiopterin <=> 7,8-Dihydrobiopterin. Tetrahydrobiopterin + NADP+ <=> 7,8-Dihydrobiopterin + NADPH + H+ (R11765, EC 1.5.1.3). Catalysed by dihydrofolate reductase: VN24_23980.
- O-Acetyl-L-serine <=> S-Sulfo-L-cysteine. O-Acetyl-L-serine + Thiosulfate <=> S-Sulfo-L-cysteine + Acetate (R03132, EC 2.5.1.144). Catalysed by S-sulfo-L-cysteine synthase (O-acetyl-L-serine-dependent): VN24_07810.
- Naringenin 7-O-beta-D-glucoside <=> Naringin. Naringin + H2O <=> Naringenin 7-O-beta-D-glucoside + beta-L-Rhamnose (R13064, EC 3.2.1.40). Catalysed by alpha-L-rhamnosidase: VN24_06270.
- Naringenin <=> Naringenin 7-O-beta-D-glucoside. Naringenin 7-O-beta-D-glucoside + H2O <=> Naringenin + beta-D-Glucose (R13081, EC 3.2.1.21). Catalysed by beta-glucosidase: VN24_18365.
- Tyramine <=> 4-Hydroxyphenylacetaldehyde. Tyramine + H2O + Oxygen <=> 4-Hydroxyphenylacetaldehyde + Ammonia + Hydrogen peroxide (R02382, EC 1.4.3.21). Catalysed by primary-amine oxidase: tynA.
- (S)-3-Sulfolactate <=> 3-Sulfopyruvate. (S)-3-Sulfolactate + NAD+ <=> 3-Sulfopyruvate + NADH + H+ (R05693, EC 1.1.1.310). Catalysed by (S)-sulfolactate dehydrogenase: VN24_05940.
- 1,3-Diaminopropane <=> 3-Aminopropanal. 1,3-Diaminopropane + Oxygen + H2O <=> 3-Aminopropanal + Ammonia + Hydrogen peroxide (R03139, EC 1.4.3.21). Catalysed by primary-amine oxidase: tynA.
- (S)-4-Hydroxymandelonitrile <=> Dhurrin. Dhurrin + H2O <=> (S)-4-Hydroxymandelonitrile + beta-D-Glucose (R10035, EC 3.2.1.21). Catalysed by beta-glucosidase: VN24_18365.
- Reduced FMN <=> FMN. Reduced FMN + NADP+ <=> FMN + NADPH + H+ (R05706, EC 1.5.1.38). Catalysed by FMN reductase (NADPH): VN24_18140.
- Reduced FMN <=> Prenylated FMNH2. Dimethylallyl phosphate + Reduced FMN <=> Prenylated FMNH2 + Orthophosphate (R11225, EC 2.5.1.129). Catalysed by flavin prenyltransferase: VN24_24735.
- Molybdoenzyme molybdenum cofactor <=> Guanylyl molybdenum cofactor. Molybdoenzyme molybdenum cofactor + GTP <=> Guanylyl molybdenum cofactor + Diphosphate (R11581, EC 2.7.7.77). Catalysed by molybdenum cofactor guanylyltransferase: VN24_13485, VN24_17550.
- Molybdoenzyme molybdenum cofactor <=> Cytidylyl molybdenum cofactor. Molybdoenzyme molybdenum cofactor + CTP <=> Cytidylyl molybdenum cofactor + Diphosphate (R11582, EC 2.7.7.76). Catalysed by molybdenum cofactor cytidylyltransferase: VN24_14720.
- Dopamine <=> 3,4-Dihydroxyphenylacetaldehyde. Dopamine + H2O + Oxygen <=> 3,4-Dihydroxyphenylacetaldehyde + Ammonia + Hydrogen peroxide (R04300, EC 1.4.3.21). Catalysed by primary-amine oxidase: tynA.
- 5-Oxoproline <=> L-Glutamate. ATP + 5-Oxoproline + 2 H2O <=> ADP + Orthophosphate + L-Glutamate (R00251, EC 3.5.2.9). Catalysed by 5-oxoprolinase (ATP-hydrolysing) subunit A: VN24_05335.
- Propanoate <=> Propanoyl-CoA. ATP + Propanoate + CoA <=> AMP + Diphosphate + Propanoyl-CoA (R00925, EC 6.2.1.1). Catalysed by acetyl-CoA synthetase: VN24_19955.
- Propanoate <=> Propanoyl phosphate. ATP + Propanoate <=> ADP + Propanoyl phosphate (R01353, EC 2.7.2.1). Catalysed by acetate kinase: VN24_13385, VN24_24500.
- D-Tagatose 6-phosphate <=> D-Tagatose 1,6-bisphosphate. D-Tagatose 6-phosphate + ATP <=> D-Tagatose 1,6-bisphosphate + ADP (R03236, EC 2.7.1.11, 2.7.1.144). Catalysed by 6-phosphofructokinase 1: VN24_00485; tagatose 6-phosphate kinase: VN24_15050.
- D-Tagatose 1,6-bisphosphate <=> D-Glyceraldehyde 3-phosphate. D-Tagatose 1,6-bisphosphate <=> Glycerone phosphate + D-Glyceraldehyde 3-phosphate (R01069, EC 4.1.2.40). Catalysed by tagatose 1,6-diphosphate aldolase GatY/KbaY: kbaY (VN24_15055).
- D-Tagatose 6-phosphate <=> D-Tagatose 1,6-bisphosphate. CTP + D-Tagatose 6-phosphate <=> CDP + D-Tagatose 1,6-bisphosphate (R03237, EC 2.7.1.11). Catalysed by 6-phosphofructokinase 1: VN24_00485.
- D-Tagatose 6-phosphate <=> D-Tagatose 1,6-bisphosphate. UTP + D-Tagatose 6-phosphate <=> UDP + D-Tagatose 1,6-bisphosphate (R03238, EC 2.7.1.11). Catalysed by 6-phosphofructokinase 1: VN24_00485.
- D-Tagatose 6-phosphate <=> D-Tagatose 1,6-bisphosphate. ITP + D-Tagatose 6-phosphate <=> IDP + D-Tagatose 1,6-bisphosphate (R03239, EC 2.7.1.11). Catalysed by 6-phosphofructokinase 1: VN24_00485.
- myo-Inositol 4-phosphate <=> myo-Inositol. myo-Inositol 4-phosphate + H2O <=> myo-Inositol + Orthophosphate (R01186, EC 3.1.3.25). Catalysed by myo-inositol-1(or 4)-monophosphatase: VN24_04780, VN24_07105.
- Glycerone <=> Glycerol. Glycerol + NAD+ <=> Glycerone + NADH + H+ (R01034, EC 1.1.1.6). Catalysed by glycerol dehydrogenase: VN24_05760.
- N-Methylputrescine <=> 1-Methylpyrrolinium. N-Methylputrescine + Oxygen + H+ <=> 1-Methylpyrrolinium + Hydrogen peroxide + Ammonia (R04027, EC 1.4.3.21). Catalysed by primary-amine oxidase: tynA.
- Putrescine <=> 4-Aminobutyraldehyde. Putrescine + 2-Oxoglutarate <=> 4-Aminobutyraldehyde + L-Glutamate (R01155, EC 2.6.1.82). Catalysed by putrescine aminotransferase: VN24_22145.
- 3,4-Dihydroxymandelaldehyde <=> 3,4-Dihydroxyphenylethyleneglycol. 3,4-Dihydroxyphenylethyleneglycol + NAD+ <=> 3,4-Dihydroxymandelaldehyde + NADH + H+ (R04880, EC 1.1.1.1). Catalysed by acetaldehyde dehydrogenase / alcohol dehydrogenase: VN24_13490; alcohol dehydrogenase, propanol-preferring: VN24_01220.
- Creatinine <=> Creatine. Creatinine + H2O <=> Creatine (R01884, EC 3.5.2.10). Catalysed by creatinine amidohydrolase: VN24_02680, VN24_07670, VN24_18610, VN24_18655, VN24_20245.
- Creatinine <=> N-Methylhydantoin. Creatinine + H2O <=> N-Methylhydantoin + Ammonia (R02922, EC 3.5.4.21). Catalysed by cytosine/creatinine deaminase: VN24_07690, VN24_07705, VN24_09845, VN24_15110.
- L-Glutamate 5-semialdehyde <=> L-Glutamate. L-Glutamate 5-semialdehyde + NAD+ + H2O <=> L-Glutamate + NADH + H+ (R00245, EC 1.2.1.88). Catalysed by 1-pyrroline-5-carboxylate dehydrogenase: VN24_20545, VN24_22175, VN24_22430.
- 3'-Phosphoadenylyl sulfate <=> Adenylyl sulfate. 3'-Phosphoadenylyl sulfate + H2O <=> Adenylyl sulfate + Orthophosphate (R00508, EC 3.1.3.7). Catalysed by bifunctional oligoribonuclease and PAP phosphatase NrnA: VN24_21080.
- Lactose <=> alpha-D-Glucose + D-Galactose. Lactose + H2O <=> alpha-D-Glucose + D-Galactose (R01678, EC 3.2.1.23). Catalysed by beta-galactosidase: VN24_18175.
- Raffinose <=> Sucrose. Raffinose + H2O <=> D-Galactose + Sucrose (R01103, EC 3.2.1.22). Catalysed by alpha-galactosidase: VN24_00665, VN24_06705, VN24_13130; alpha-galactosidase: VN24_22595.
- Raffinose <=> Melibiose. Raffinose + H2O <=> Melibiose + D-Fructose (R02410, EC 3.2.1.26). Catalysed by beta-fructofuranosidase: VN24_03655, VN24_17010, VN24_25800.
- Melibiose <=> D-Glucose. Melibiose + H2O <=> D-Galactose + D-Glucose (R01101, EC 3.2.1.22). Catalysed by alpha-galactosidase: VN24_00665, VN24_06705, VN24_13130; alpha-galactosidase: VN24_22595.
- Stachyose <=> D-Gal alpha 1->6D-Gal alpha 1->6D-Glucose. Stachyose + H2O <=> D-Gal alpha 1->6D-Gal alpha 1->6D-Glucose + D-Fructose (R03635, EC 3.2.1.26). Catalysed by beta-fructofuranosidase: VN24_03655, VN24_17010, VN24_25800.
- D-Gal alpha 1->6D-Gal alpha 1->6D-Glucose <=> D-Galactose. D-Gal alpha 1->6D-Gal alpha 1->6D-Glucose + H2O <=> D-Galactose + Melibiose (R05549, EC 3.2.1.22). Catalysed by alpha-galactosidase: VN24_00665, VN24_06705, VN24_13130; alpha-galactosidase: VN24_22595.
- Raffinose <=> Stachyose. Stachyose + H2O <=> Raffinose + D-Galactose (R03634, EC 3.2.1.22). Catalysed by alpha-galactosidase: VN24_00665, VN24_06705, VN24_13130; alpha-galactosidase: VN24_22595.
- sn-Glycerol 3-phosphate <=> Glycerone phosphate. sn-Glycerol 3-phosphate + NAD+ <=> Glycerone phosphate + NADH + H+ (R00842, EC 1.1.1.94). Catalysed by glycerol-3-phosphate dehydrogenase (NAD(P)+): gpsA (VN24_24820).
- sn-Glycerol 3-phosphate <=> Glycerone phosphate. sn-Glycerol 3-phosphate + NADP+ <=> Glycerone phosphate + NADPH + H+ (R00844, EC 1.1.1.94). Catalysed by glycerol-3-phosphate dehydrogenase (NAD(P)+): gpsA.
- sn-Glycerol 3-phosphate <=> Glycerol. ATP + Glycerol <=> ADP + sn-Glycerol 3-phosphate (R00847, EC 2.7.1.30). Catalysed by glycerol kinase: glpK (VN24_08810).
- sn-Glycerol 3-phosphate <=> Glycerone phosphate. sn-Glycerol 3-phosphate + FAD <=> Glycerone phosphate + FADH2 (R00848, EC 1.1.5.3). Catalysed by glycerol-3-phosphate dehydrogenase: VN24_08805.
- sn-Glycerol 3-phosphate <=> 1-Acyl-sn-glycerol 3-phosphate. Acyl phosphate + sn-Glycerol 3-phosphate <=> 1-Acyl-sn-glycerol 3-phosphate + Orthophosphate (R12241, EC 2.3.1.275). Catalysed by acyl phosphate:glycerol-3-phosphate acyltransferase: VN24_24825.
- 1,2-Diacyl-sn-glycerol <=> Phosphatidate. ATP + 1,2-Diacyl-sn-glycerol <=> ADP + Phosphatidate (R02240, EC 2.7.1.107). Catalysed by diacylglycerol kinase (ATP): VN24_06725.
- 1,2-Diacyl-sn-glycerol <=> 3-D-Glucosyl-1,2-diacylglycerol. UDP-glucose + 1,2-Diacyl-sn-glycerol <=> UDP + 3-D-Glucosyl-1,2-diacylglycerol (R02689, EC 2.4.1.315). Catalysed by processive 1,2-diacylglycerol beta-glucosyltransferase: VN24_04360, VN24_21780.
- 3-D-Glucosyl-1,2-diacylglycerol <=> Diglucosyldiacylglycerol. 3-D-Glucosyl-1,2-diacylglycerol + UDP-glucose <=> Diglucosyldiacylglycerol + UDP (R04377, EC 2.4.1.315). Catalysed by processive 1,2-diacylglycerol beta-glucosyltransferase: VN24_04360, VN24_21780.
- N-Acetyl-D-glucosamine 6-phosphate <=> D-Glucosamine 6-phosphate. N-Acetyl-D-glucosamine 6-phosphate + H2O <=> D-Glucosamine 6-phosphate + Acetate (R02059, EC 3.5.1.25). Catalysed by N-acetylglucosamine-6-phosphate deacetylase: VN24_11940, VN24_15075, VN24_17380.
- N-Acetyl-D-glucosamine 6-phosphate <=> N-Acetyl-D-mannosamine 6-phosphate (R02087, EC 5.1.3.9). Catalysed by N-acylglucosamine-6-phosphate 2-epimerase: VN24_04975, VN24_06615.
- N-Acetyl-D-glucosamine 6-phosphate <=> N-Acetylmuramic acid 6-phosphate. (R)-Lactate + N-Acetyl-D-glucosamine 6-phosphate <=> N-Acetylmuramic acid 6-phosphate + H2O (R08555, EC 4.2.1.126). Catalysed by N-acetylmuramic acid 6-phosphate etherase: murQ (VN24_13975), murQ (VN24_14640).
- 3-(Methylthio)propanoate <=> 1,2-Dihydroxy-5-(methylthio)pent-1-en-3-one. 1,2-Dihydroxy-5-(methylthio)pent-1-en-3-one + Oxygen <=> 3-(Methylthio)propanoate + Formate + CO (R07363, EC 1.13.11.53). Catalysed by 1,2-dihydroxy-3-keto-5-methylthiopentene dioxygenase: VN24_24120.
- Lactosylceramide <=> Globotriaosylceramide. H2O + Globotriaosylceramide <=> D-Galactose + Lactosylceramide (R05961, EC 3.2.1.22). Catalysed by alpha-galactosidase: VN24_00665, VN24_06705, VN24_13130; alpha-galactosidase: VN24_22595.
- 5-Dehydro-4-deoxy-D-glucuronate <=> (4S)-4,6-Dihydroxy-2,5-dioxohexanoate (R04383, EC 5.3.1.17). Catalysed by 4-deoxy-L-threo-5-hexosulose-uronate ketol-isomerase: VN24_25705.
- 4-Deoxy-L-threo-hex-4-enopyranuronate <=> 5-Dehydro-4-deoxy-D-glucuronate (R13196, EC 4.2.99.25). Catalysed by unsaturated pyranuronate lyase: VN24_22895.
- Ethanolamine <=> Acetaldehyde. Ethanolamine <=> Acetaldehyde + Ammonia (R00749, EC 4.3.1.7). Catalysed by ethanolamine ammonia-lyase large subunit: VN24_12205; ethanolamine ammonia-lyase small subunit: VN24_12200; ethanolamine utilization protein EutA: VN24_12210.
- CDP-diacylglycerol <=> Phosphatidylglycerophosphate. CDP-diacylglycerol + sn-Glycerol 3-phosphate <=> CMP + Phosphatidylglycerophosphate (R01801, EC 2.7.8.5). Catalysed by CDP-diacylglycerol---glycerol-3-phosphate 3-phosphatidyltransferase: VN24_21225.
- Phosphatidylglycerophosphate <=> Phosphatidylglycerol. Phosphatidylglycerophosphate + H2O <=> Phosphatidylglycerol + Orthophosphate (R02029, EC 3.1.3.27). Catalysed by phosphatidylglycerophosphatase: VN24_18885.
- CDP-diacylglycerol + Phosphatidylglycerol <=> Cardiolipin. Phosphatidylglycerol + CDP-diacylglycerol <=> Cardiolipin + CMP (R02030, EC 2.7.8.41). Catalysed by cardiolipin synthase (CMP-forming): VN24_08120.
- Cardiolipin <=> Phosphatidylglycerol. 2 Phosphatidylglycerol <=> Cardiolipin + Glycerol (R07390, EC 2.7.8.-). Catalysed by cardiolipin synthase A/B: VN24_04160, VN24_08560, VN24_08720.
- D-Glucose 6-phosphate <=> D-Glucose. ATP + D-Glucose <=> ADP + D-Glucose 6-phosphate (R00299, EC 2.7.1.2). Catalysed by glucokinase: VN24_01010, VN24_04370, VN24_06690, VN24_09220, VN24_11145, VN24_15060.
- D-Glucose 6-phosphate <=> D-Fructose 6-phosphate (R00771, EC 5.3.1.9). Catalysed by glucose-6-phosphate isomerase: VN24_02780.
- D-Ornithine <=> 5-Amino-2-oxopentanoic acid. D-Ornithine + 2-Oxo acid <=> 5-Amino-2-oxopentanoic acid + D-Amino acid (R02459, EC 2.6.1.21). Catalysed by D-alanine transaminase: VN24_06770, VN24_11575, VN24_23485.
- Lactosylceramide <=> Glucosylceramide. Lactosylceramide + H2O <=> Glucosylceramide + D-Galactose (R03355, EC 3.2.1.23). Catalysed by beta-galactosidase: VN24_18175.
- Glutathione <=> Cys-Gly. Glutathione + H2O <=> Cys-Gly + L-Glutamate (R00494, EC 3.4.19.13). Catalysed by gamma-glutamyltranspeptidase / glutathione hydrolase: VN24_11840, VN24_14790.
- Cys-Gly <=> Glycine + L-Cysteine. Cys-Gly + H2O <=> L-Cysteine + Glycine (R00899, EC 3.4.11.1). Catalysed by leucyl aminopeptidase: VN24_02350, VN24_22265.
- Glutathione <=> (5-L-Glutamyl)-L-amino acid. Glutathione + L-Amino acid <=> Cys-Gly + (5-L-Glutamyl)-L-amino acid (R01262, EC 2.3.2.2). Catalysed by gamma-glutamyltranspeptidase / glutathione hydrolase: VN24_11840, VN24_14790.
- R-S-Glutathione <=> R-S-Cysteinylglycine. R-S-Glutathione + H2O <=> R-S-Cysteinylglycine + L-Glutamate (R03916, EC 2.3.2.2). Catalysed by gamma-glutamyltranspeptidase / glutathione hydrolase: VN24_11840, VN24_14790.
